374930.9 (emmamglass/PATHGENN): Glycerophospholipid metabolism
Organism: Haemophilus influenzae PittEE
10 reactions and 16 genes.
The model file names no subsystems; reactions are grouped by the subsystem or pathway that their identifiers have in BiGG, VMH, KEGG or MetaCyc, so a group may be only a fragment of its pathway.
The model names genes by KEGG entries, such as hic:NTHIC486_00871. These are probably homologs, not this organism's own genes.

1. Phsophatidyl-L-serine carboxy-lyase, EC 4.1.1.65
   ps_BS + H+ <=> Phosphatidylethanolamine + CO2  (cytosol)
   Genes: hic:NTHIC486_00871 or lst:LSS_02669 or lwl:FHG68_12300

2. Glycerophosphodiester phosphodiesterase (Glycerophosphoethanolamine), EC 3.1.4.2, 3.1.4.46
   Glycerophosphoethanolamine + H2O => Glycerol-3-phosphate + Aminoethanol + H+  (cytosol)
   Genes: hil:HICON_08010 or hit:NTHI0811

3. 1.1.1.8-RXN, EC 1.1.1.94
   NAD + Glycerol-3-phosphate <=> NADH + H+ + Glycerone-phosphate  (cytosol)
   Genes: hit:NTHI0860

4. Glycerol-3-Phosphate Dehydrogenase (Nad(P)+)-(Nadp), EC 1.1.1.94
   NADP + Glycerol-3-phosphate <=> NADPH + H+ + Glycerone-phosphate  (cytosol)
   Genes: hit:NTHI0860

5. RXN-6841, EC 1.1.5.3, 1.1.99.5
   FAD + Glycerol-3-phosphate <=> FADH2 + Glycerone-phosphate  (cytosol)
   Genes: hip:CGSHiEE_08760 or hip:CGSHiEE_08755 or hin:HI0683 or hip:CGSHiEE_08765

6. CDPdiacylglycerol:sn-glycerol-3-phosphate 3-phosphatidyltransferase, EC 2.7.8.5
   CDP-diacylglycerol + Glycerol-3-phosphate <=> CMP + H+ + Phosphatidylglycerophosphate  (cytosol)
   Genes: hiq:CGSHiGG_03205 or hip:CGSHiEE_02655

7. Phosphatidylglycerophosphate phosphohydrolase, EC 3.1.3.27
   Phosphatidylglycerophosphate + H2O <=> Phosphate + Phosphatidylglycerol  (cytosol)
   Genes: hip:CGSHiEE_05145 or hip:CGSHiEE_02175

8. cardiolipin synthase, EC 2.7.8.-
   2 Phosphatidylglycerol <=> Cardiolipin + Glycerol  (cytosol)
   Genes: xph:XppCFBP6546_13635

9. Sn-Glycero-3-Phosphocholine Glycerophosphohydrolase, EC 3.1.4.2, 3.1.4.46
   Glycerophosphocholine + H2O => Choline + H+ + Glycerol-3-phosphate  (cytosol)
   Genes: hil:HICON_08010 or hit:NTHI0811

10. CTP:phosphatidate cytidyltransferase, EC 2.7.7.41
   CTP + 1,2-diacyl-sn-glycerol 3-phosphate <=> PPi + CDP-diacylglycerol  (cytosol)
   Genes: hip:CGSHiEE_07420

Genes: hic:NTHIC486_00871, lst:LSS_02669, lwl:FHG68_12300, hil:HICON_08010, hit:NTHI0811, hit:NTHI0860, hip:CGSHiEE_05145, hip:CGSHiEE_02175, hiq:CGSHiGG_03205, hip:CGSHiEE_02655, hip:CGSHiEE_08760, hip:CGSHiEE_08755, hin:HI0683, hip:CGSHiEE_08765, hip:CGSHiEE_07420, xph:XppCFBP6546_13635